Folate biosynthesis in Gluconacetobacter diazotrophicus (strain ATCC 49037 / DSM 5601 / PAl5)
Subsystem of Path2Models BMID000000141568, a genome-scale metabolic model of Gluconacetobacter diazotrophicus (strain ATCC 49037 / DSM 5601 / PAl5). It holds 22 reactions and 20 genes.
The model assigns no subsystems; reactions are grouped by the KEGG pathway of their KEGG reaction, so a group may be only a fragment of its pathway. Arrows are two-way because the pipeline did not curate directions.

reaction | equation | compartment | EC | gene rule | PMID
MNXR30623_i: chorismate:L-glutamine aminotransferase | chorismate(2-) + L-glutamine zwitterion ⇌ 4-amino-4-deoxychorismate(1-) + L-glutamate | intracellular | 2.6.1.85 | GDI_1185 or MetaCyc_GJPS_1204_MONOMER | -
MNXR467_i: 4-amino-4-deoxychorismate pyruvate-lyase | H(+) + pyruvate + 4-aminobenzoate ⇌ 4-amino-4-deoxychorismate(1-) | intracellular | 4.1.3.38 | MetaCyc_GJPS_2987_MONOMER | -
MNXR36005_i: Tetrahydrofolyl-[Glu](n):L-glutamate gamma-ligase (ADP-forming) | Tetrahydrofolyl-[Glu](n) + ATP + L-glutamate ⇌ Tetrahydrofolyl-[Glu](n) + ADP + phosphate | intracellular | 6.3.2.17 | GDI_1252 | -
MNXR55940_i: Tetrahydrofolate:L-glutamate gamma-ligase (ADP-forming) | ATP + (6S)-5,6,7,8-tetrahydrofolate + L-glutamate ⇌ a tetrahydrofolate-glutamate + ADP + phosphate | intracellular | 6.3.2.17 | GDI_1252 | -
MNXR32670_i: 7,8-dihydropteroate:L-glutamate ligase (ADP-forming) | H(+) + dihydrofolate(2-) + ADP + phosphate ⇌ ATP + L-glutamate + 7,8-dihydropteroate | intracellular | 6.3.2.12, 6.3.2.17 | GDI_1252 or MetaCyc_GJPS_1274_MONOMER | -
MNXR55231_i: 2-amino-4-hydroxy-6-hydroxymethyl-7,8-dihydropteridine-diphosphate:4-aminobenzoate 2-amino-4-hydroxydihydropteridine-6-methenyltransferase | 2-Amino-4-hydroxy-6-hydroxymethyl-7,8-dihydropteridine diphosphate + 4-aminobenzoate ⇌ diphosphate(3-) + 7,8-dihydropteroate | intracellular | 2.5.1.15 | GDI_0811 or MetaCyc_GJPS_822_MONOMER | -
MNXR1587_i: 2-amino-4-hydroxy-6-hydroxymethyl-7,8-dihydropteridine:4-aminobenzoate 2-amino-4-hydroxydihydropteridine-6-methenyltransferase | H2O + 7,8-dihydropteroate ⇌ 4-aminobenzoate + 2-amino-6-(hydroxymethyl)-7,8-dihydropteridin-4-ol | intracellular | 2.5.1.15 | GDI_0811 | -
MNXR55638_i: ATP:2-amino-4-hydroxy-6-hydroxymethyl-7,8-dihydropteridine 6'-pyrophosphotransferase | H(+) + 2-Amino-4-hydroxy-6-hydroxymethyl-7,8-dihydropteridine diphosphate + AMP ⇌ ATP + 2-amino-6-(hydroxymethyl)-7,8-dihydropteridin-4-ol | intracellular | 2.7.6.3 | GDI_2158 or MetaCyc_GJPS_2197_MONOMER | -
MNXR1567_i: 2-amino-4-hydroxy-6-(D-erythro-1,2,3-trihydroxypropyl)-7,8-dihydropteridine glycolaldehyde-lyase | 7,8-dihydroneopterin ⇌ glycolaldehyde + 2-amino-6-(hydroxymethyl)-7,8-dihydropteridin-4-ol | intracellular | 4.1.2.25 | GDI_3464 or MetaCyc_GJPS_3523_MONOMER | -
MNXR61132_i: GTP 8,9-lyase (cyclic pyranopterin monophosphate-forming) | H2O + GTP ⇌ diphosphate(3-) + cyclic pyranopterin monophosphate hydrate | intracellular | 4.1.99.18 | GDI_1901 or GDI_1938 | -
MNXR61133_i: R09395 | cyclic pyranopterin monophosphate hydrate + 2 a sulfur acceptor ⇌ Molybdopterin | intracellular | - | GDI_1821 or GDI_1822 | -
MNXR1717_i: R04638 | H2O + 7,8-dihydroneopterin 3'-triphosphate(4-) ⇌ H(+) + diphosphate(3-) + 7,8-dihydroneopterin 3'-phosphate(2-) | intracellular | 3.6.1.-, 3.6.1.n4 | - | -
MNXR1716_i: R04621 | phosphate + 7,8-dihydroneopterin ⇌ 7,8-dihydroneopterin 3'-phosphate(2-) + H2O | intracellular | 3.6.1.- | - | -
MNXR59148_i: GTP 8,9-hydrolase | H(+) + H2O + GTP ⇌ Formamidopyrimidine nucleoside triphosphate | intracellular | 3.5.4.16 | GDI_0778 | -
MNXR59764_i: formamidopyrimidine nucleoside triphosphate amidohydrolase | H2O + Formamidopyrimidine nucleoside triphosphate ⇌ 2 H(+) + formate + triaminopyrimidine triphosphate | intracellular | 3.5.4.16 | GDI_0778 | -
MNXR59765_i: 2,5-Diaminopyrimidine nucleoside triphosphate mutase | H(+) + triaminopyrimidine triphosphate ⇌ 2,5-Diamino-6-(5'-triphosphoryl-3',4'-trihydroxy-2'-oxopentyl)- amino-4-oxopyrimidine | intracellular | 3.5.4.16 | GDI_0778 | -
MNXR59688_i: 2-Amino-4-hydroxy-6-(erythro-1,2,3-trihydroxypropyl) dihydropteridine triphosphate hydrolase | H(+) + H2O + 7,8-dihydroneopterin 3'-triphosphate(4-) ⇌ 2,5-Diamino-6-(5'-triphosphoryl-3',4'-trihydroxy-2'-oxopentyl)- amino-4-oxopyrimidine | intracellular | 3.5.4.16 | GDI_0778 | -
MNXR19155_i: 7-carboxy-7-carbaguanine:ammonia ligase (ADP-forming) | H(+) + H2O + 7-cyano-7-deazaguanine + ADP + phosphate ⇌ NH4(+) + ATP + 7-carboxy-7-deazaguanine | intracellular | 6.3.4.20 | GDI_2955 | -
MNXR8748_i: 7-aminomethyl-7-carbaguanine:NADP+ oxidoreductase | 3 H(+) + 7-cyano-7-deazaguanine + 2 NADPH ⇌ 7-ammoniomethyl-7-deazaguanine + 2 NADP(+) | intracellular | 1.7.1.13 | GDI_0698 or MetaCyc_GJPS_708_MONOMER | -
MNXR1561_i: 5,6,7,8-tetrahydrofolate:NADP+ oxidoreductase | H(+) + dihydrofolate(2-) + NADPH ⇌ NADP(+) + (6S)-5,6,7,8-tetrahydrofolate | intracellular | 1.5.1.3 | - | -
MNXR4511_i: 2-amino-4-hydroxy-6-(erythro-1,2,3-trihydroxypropyl) dihydropteridine triphosphate lyase | H(+) + triphosphate(4-) + 6-pyruvoyl-5,6,7,8-tetrahydropterin ⇌ H(+) + 7,8-dihydroneopterin 3'-triphosphate(4-) | intracellular | 4.2.3.12 | GDI_2956 | -
MNXR19140_i: 7,8-dihydroneopterin 3'-triphosphate acetaldehyde-lyase (6-carboxy-5,6,7,8-tetrahydropterin and triphosphate-forming) | H(+) + H2O + 7,8-dihydroneopterin 3'-triphosphate(4-) ⇌ 2 H(+) + 6-carboxy-5,6,7,8-tetrahydropterin + triphosphate(4-) + acetaldehyde | intracellular | 4.1.2.50 | GDI_2956 | -

Genes: GDI_1185, MetaCyc_GJPS_1204_MONOMER, GDI_1252, MetaCyc_GJPS_1274_MONOMER, GDI_0811, MetaCyc_GJPS_822_MONOMER, GDI_2158, MetaCyc_GJPS_2197_MONOMER, GDI_3464, MetaCyc_GJPS_3523_MONOMER, GDI_0778, GDI_2956, GDI_1901, GDI_1938, GDI_1821, GDI_1822, GDI_2955, GDI_0698, MetaCyc_GJPS_708_MONOMER, MetaCyc_GJPS_2987_MONOMER